One subsystem of 2032625.0 (lanl/friendlyNets), a genome-scale metabolic model of Halomonas salipaludis: 3 reactions.
The model file names no subsystems; reactions are grouped by the subsystem or pathway that their identifiers have in BiGG, VMH, KEGG or MetaCyc, so a group may be only a fragment of its pathway.

1. RXN-9277, EC 1.14.13.-
   NADPH + O2 + H+ + 3-Octaprenyl-4-hydroxybenzoate => 3,4-dihydroxy-5-all-trans-octaprenylbenzoate + H2O + NADP  (cytosol)

2. 3-octaprenyl-4,5-dihydroxybenzoate methyltransferase, EC 2.1.1.114
   S-Adenosyl-L-methionine + 3,4-dihydroxy-5-all-trans-octaprenylbenzoate => S-Adenosyl-homocysteine + H+ + 3-(3,7,11,15,19,23-octamethyltetracosa-2,6,10,14,18,22-hexaenyl) -4-hydroxy-5-methoxy-benzoic acid  (cytosol)

3. RXN-9283, EC 4.1.1.-
   3-(3,7,11,15,19,23-octamethyltetracosa-2,6,10,14,18,22-hexaenyl) -4-hydroxy-5-methoxy-benzoic acid + H+ => CO2 + 2-Octaprenyl-6-methoxyphenol  (cytosol)

Subsystem: ubiquinol-8 biosynthesis (eukaryotic)